A KEGG organism pathway
Organism: Pseudodesulfovibrio indicus (Prokaryotes > Bacteria > Thermodesulfobacteriota > Pseudodesulfovibrio)
The steps and any description are KEGG's general ones. This genome's genes are matched to them by orthology.
Only part of this genome's gene assignments is listed here.

Reactions:
* Acetyl-[acyl-carrier protein] + Malonyl-[acyl-carrier protein] => Acetoacetyl-[acp]. Acetyl-[acyl-carrier protein] + Malonyl-[acyl-carrier protein] <=> Acetoacetyl-[acp] + CO2 + Acyl-carrier protein (R04355, EC 2.3.1.179). Catalysed by 3-oxoacyl-[acyl-carrier-protein] synthase II: AWY79_05800.
* Butyryl-[acp] + Malonyl-[acyl-carrier protein] => 3-Oxohexanoyl-[acp]. Butyryl-[acp] + Malonyl-[acyl-carrier protein] <=> 3-Oxohexanoyl-[acp] + CO2 + Acyl-carrier protein (R04952, EC 2.3.1.179). Catalysed by 3-oxoacyl-[acyl-carrier-protein] synthase II: AWY79_05800.
* Hexanoyl-[acp] + Malonyl-[acyl-carrier protein] => 3-Oxooctanoyl-[acp]. Hexanoyl-[acp] + Malonyl-[acyl-carrier protein] <=> 3-Oxooctanoyl-[acp] + CO2 + Acyl-carrier protein (R04957, EC 2.3.1.179). Catalysed by 3-oxoacyl-[acyl-carrier-protein] synthase II: AWY79_05800.
* Octanoyl-[acp] + Malonyl-[acyl-carrier protein] => 3-Oxodecanoyl-[acp]. Octanoyl-[acp] + Malonyl-[acyl-carrier protein] <=> 3-Oxodecanoyl-[acp] + CO2 + Acyl-carrier protein (R04960, EC 2.3.1.179). Catalysed by 3-oxoacyl-[acyl-carrier-protein] synthase II: AWY79_05800.
* Decanoyl-[acp] + Malonyl-[acyl-carrier protein] => 3-Oxododecanoyl-[acp]. Decanoyl-[acp] + Malonyl-[acyl-carrier protein] <=> 3-Oxododecanoyl-[acp] + CO2 + Acyl-carrier protein (R04963, EC 2.3.1.179). Catalysed by 3-oxoacyl-[acyl-carrier-protein] synthase II: AWY79_05800.
* Dodecanoyl-[acyl-carrier protein] + Malonyl-[acyl-carrier protein] => 3-Oxotetradecanoyl-[acp]. Dodecanoyl-[acyl-carrier protein] + Malonyl-[acyl-carrier protein] <=> 3-Oxotetradecanoyl-[acp] + CO2 + Acyl-carrier protein (R04726, EC 2.3.1.179). Catalysed by 3-oxoacyl-[acyl-carrier-protein] synthase II: AWY79_05800.
* Tetradecanoyl-[acp] + Malonyl-[acyl-carrier protein] => 3-Oxohexadecanoyl-[acp]. Tetradecanoyl-[acp] + Malonyl-[acyl-carrier protein] <=> 3-Oxohexadecanoyl-[acp] + CO2 + Acyl-carrier protein (R04968, EC 2.3.1.179). Catalysed by 3-oxoacyl-[acyl-carrier-protein] synthase II: AWY79_05800.
* Acetyl-CoA => Malonyl-CoA. ATP + Acetyl-CoA + HCO3- <=> ADP + Orthophosphate + Malonyl-CoA (R00742, EC 6.4.1.2). Catalysed by acetyl-CoA carboxylase carboxyl transferase subunit alpha: AWY79_11535.
* Hexadecanoyl-[acp] => 3-Oxostearoyl-[acp]. Hexadecanoyl-[acp] + Malonyl-[acyl-carrier protein] <=> 3-Oxostearoyl-[acp] + Acyl-carrier protein + CO2 (R07762, EC 2.3.1.179). Catalysed by 3-oxoacyl-[acyl-carrier-protein] synthase II: AWY79_05800.

Name of this pathway: Fatty acid metabolism - Pseudodesulfovibrio indicus
KEGG pathway dej01212
Class: Pathway map

Modules complete in this genome:
* Fatty acid biosynthesis, elongation (M00083)
